One subsystem of pl2_transposed_filled_constrained (YahyaFarooqi/AntiGEM), a genome-scale metabolic model of Bacillus subtilis subsp. subtilis str. 168: 17 reactions and 18 genes.
The model file names no subsystems; reactions are grouped by the subsystem or pathway that their identifiers have in BiGG, VMH, KEGG or MetaCyc, so a group may be only a fragment of its pathway.

reaction | equation | compartment | EC | gene rule | PMID
D-alanine-D-alanine ligase (reversible) | 2 D-Alanine + ATP ⇌ ADP + D-Alanyl-D-alanine + H+ + Phosphate | cytosol | 6.3.2.4 | ddlA | -
UDP-N-acetylmuramoyl-L-alanyl-D-glutamyl-meso-2,6-diaminopimeloyl-D-alanyl-D-alanine synthetase | D-Alanyl-D-alanine + ATP + UDP-N-acetylmuramoyl-L-alanyl-D-gamma-glutamyl-meso-2,6-diaminopimelate → ADP + H+ + Phosphate + UDP-N-acetylmuramoyl-L-alanyl-D-glutamyl-meso-2,6-diaminopimeloyl-D-alanyl-D-alanine | cytosol | 6.3.2.10 | murF | -
Phospho-N-acetylmuramoyl-pentapeptide-transferase (meso-2,6-diaminopimelate) | Undecaprenyl phosphate + UDP-N-acetylmuramoyl-L-alanyl-D-glutamyl-meso-2,6-diaminopimeloyl-D-alanyl-D-alanine → Undecaprenyl-diphospho-N-acetylmuramoyl-L-alanyl-D-glutamyl-meso-2,6-diaminopimeloyl-D-alanyl-D-alanine + UMP | cytosol | 2.7.8.13 | mraY | -
UDP-N-acetylglucosamine-N-acetylmuramyl-(pentapeptide)pyrophosphoryl-undecaprenol N-acetylglucosamine transferase | UDP-N-acetyl-D-glucosamine + Undecaprenyl-diphospho-N-acetylmuramoyl-L-alanyl-D-glutamyl-meso-2,6-diaminopimeloyl-D-alanyl-D-alanine → H+ + Undecaprenyl-diphospho-N-acetylmuramoyl-(N-acetylglucosamine)-L-ala-D-glu-meso-2,6-diaminopimeloyl-D-ala-D-ala + UDP | cytosol | 2.4.1.227 | murG | -
Glucosamine-1-phosphate N-acetyltransferase | Acetyl-CoA + D-Glucosamine 1-phosphate ⇌ N-Acetyl-D-glucosamine 1-phosphate + CoA + H+ | cytosol | 2.3.1.4, 2.3.1.157 | glmU | -
UDP-N-acetylglucosamine diphosphorylase | N-Acetyl-D-glucosamine 1-phosphate + H+ + UTP ⇌ Diphosphate + UDP-N-acetyl-D-glucosamine | cytosol | 2.7.7.23 | glmU | -
UDP-N-acetylglucosamine 2-epimerase | UDP-N-acetyl-D-glucosamine ⇌ UDP-N-acetyl-D-mannosamine | cytosol | 5.1.3.14 | mnaA | -
UDP-N-acetylglucosamine 1-carboxyvinyltransferase | Phosphoenolpyruvate + UDP-N-acetyl-D-glucosamine → Phosphate + UDP-N-acetyl-3-O-(1-carboxyvinyl)-D-glucosamine | cytosol | 2.5.1.7 | murAA or murAB | -
UDP-N-acetylenolpyruvoylglucosamine reductase | H+ + NADPH + UDP-N-acetyl-3-O-(1-carboxyvinyl)-D-glucosamine → NADP+ + UDP-N-acetylmuramate | cytosol | 1.3.1.98 | murB | -
UDP-N-acetylmuramoyl-L-alanine synthetase | L-Alanine + ATP + UDP-N-acetylmuramate → ADP + H+ + Phosphate + UDP-N-acetylmuramoyl-L-alanine | cytosol | 6.3.2.8 | murC | -
UDP-N-acetylmuramoyl-L-alanyl-D-glutamate synthetase | ATP + D-Glutamate + UDP-N-acetylmuramoyl-L-alanine → ADP + H+ + Phosphate + UDP-N-acetylmuramoyl-L-alanyl-D-glutamate | cytosol | 6.3.2.9 | murD | -
UDP-N-acetylmuramoyl-L-alanyl-D-glutamyl-meso-2,6-diaminopimelate synthetase | Meso-2,6-Diaminoheptanedioate + ATP + UDP-N-acetylmuramoyl-L-alanyl-D-glutamate → ADP + H+ + Phosphate + UDP-N-acetylmuramoyl-L-alanyl-D-gamma-glutamyl-meso-2,6-diaminopimelate | cytosol | 6.3.2.13 | murE | -
UTP-glucose-1-phosphate uridylyltransferase (irreversible) | D-Glucose 1-phosphate + H+ + UTP ⇌ Diphosphate + UDPglucose | cytosol | 2.7.7.9, 2.7.7.64 | gtaB | -
Glutamate racemase | D-Glutamate ⇌ L-Glutamate | cytosol | 5.1.1.3 | murI or rcmE | -
Glutamine-fructose-6-phosphate transaminase | D-Fructose 6-phosphate + L-Glutamine → D-Glucosamine 6-phosphate + L-Glutamate | cytosol | 2.6.1.16 | glmS | -
Phosphoglucosamine mutase | D-Glucosamine 1-phosphate ⇌ D-Glucosamine 6-phosphate | cytosol | 5.4.2.10 | glmM | -
Undecaprenyl-diphosphatase | H2O + Undecaprenyl diphosphate → H+ + Phosphate + Undecaprenyl phosphate | cytosol | - | uppP | -

Subsystem: Cell Envelope Biosynthesis